Cysteine and methionine metabolism - Wolbachia endosymbiont of Oryzaephilus surinamensis
KEGG pathway ssiv00270
Organism: Wolbachia endosymbiont of Oryzaephilus surinamensis (Prokaryotes > Bacteria > Alphaproteobacteria > Wolbachia)
Derived from the reference map by orthology, which does not show that the pathway is active here.
Class: Metabolism > Amino acid metabolism

Cysteine and methionine are sulfur-containing amino acids. Cysteine is synthesized from serine through different pathways in different organism groups. In bacteria and plants, cysteine is converted from serine (via acetylserine) by transfer of hydrogen sulfide. In animals, methionine-derived homocysteine is used as sulfur source and its condensation product with serine (cystathionine) is converted to cysteine. Cysteine is metabolized to pyruvate in multiple routes. Methionine is an essential amino acid, which animals cannot synthesize. In bacteria and plants, methionine is synthesized from aspartate. S-Adenosylmethionine (SAM), synthesized from methionine and ATP, is a methyl group donor in many important transfer reactions including DNA methylation for regulation of gene expression. SAM may also be used to regenerate methionine in the methionine salvage pathway.

## Reactions
* L-Methionine => S-Adenosyl-L-methionine. Orthophosphate + Diphosphate + S-Adenosyl-L-methionine <=> ATP + L-Methionine + H2O (R00177, EC 2.5.1.6). Catalysed by S-adenosylmethionine synthetase: metK (MJ631_04295).
* L-Aspartate => 4-Phospho-L-aspartate. ATP + L-Aspartate <=> ADP + 4-Phospho-L-aspartate (R00480, EC 2.7.2.4). Catalysed by aspartate kinase: MJ631_05500.
* 4-Phospho-L-aspartate => L-Aspartate 4-semialdehyde. L-Aspartate 4-semialdehyde + Orthophosphate + NADP+ <=> 4-Phospho-L-aspartate + NADPH + H+ (R02291, EC 1.2.1.11). Catalysed by aspartate-semialdehyde dehydrogenase: MJ631_07060.
* L-Cystathionine => L-Homocysteine. L-Cystathionine + H2O <=> L-Homocysteine + Ammonia + Pyruvate (R01286, EC 4.4.1.13). Catalysed by cysteine-S-conjugate beta-lyase: metC (MJ631_02625).
* (S)-2-Aminobutanoate => gamma-L-Glutamyl-L-2-aminobutyrate. ATP + L-Glutamate + (S)-2-Aminobutanoate <=> ADP + Orthophosphate + gamma-L-Glutamyl-L-2-aminobutyrate (R10993, EC 6.3.2.2). Catalysed by glutamate---cysteine ligase: gshA (MJ631_07455).
* gamma-L-Glutamyl-L-2-aminobutyrate => Ophthalmate. ATP + gamma-L-Glutamyl-L-2-aminobutyrate + Glycine <=> ADP + Orthophosphate + Ophthalmate (R10994, EC 6.3.2.3). Catalysed by glutathione synthase: gshB (MJ631_05515).
* L-Cysteine <=> Pyruvate. L-Cysteine + H2O <=> Hydrogen sulfide + Pyruvate + Ammonia (R00782, EC 4.4.1.13). Catalysed by cysteine-S-conjugate beta-lyase: metC.
* 3-Sulfino-L-alanine => 3-Sulfinylpyruvate. 3-Sulfino-L-alanine + 2-Oxoglutarate <=> 3-Sulfinylpyruvate + L-Glutamate (R02619, EC 2.6.1.1). Catalysed by aspartate aminotransferase: MJ631_06155.
* L-Cysteine <=> Mercaptopyruvate. L-Cysteine + 2-Oxoglutarate <=> Mercaptopyruvate + Glutamate (R00896, EC 2.6.1.1). Catalysed by aspartate aminotransferase: MJ631_06155.
* L-Cysteate <=> 3-Sulfopyruvate. L-Cysteate + 2-Oxoglutarate <=> 3-Sulfopyruvate + L-Glutamate (R02433, EC 2.6.1.1). Catalysed by aspartate aminotransferase: MJ631_06155.
* L-Cystine => Thiocysteine. L-Cystine + H2O <=> Pyruvate + Ammonia + Thiocysteine (R02408, EC 4.4.1.13). Catalysed by cysteine-S-conjugate beta-lyase: metC.
* (2R)-3-Sulfolactate <=> 3-Sulfopyruvate. (2R)-3-Sulfolactate + NAD+ <=> 3-Sulfopyruvate + NADH + H+ (R07136, EC 1.1.1.37). Catalysed by malate dehydrogenase: mdh (MJ631_04945).
